Sulfur relay system - Rhizobium etli CFN 42
KEGG pathway ret04122
Organism: Rhizobium etli CFN 42 (Prokaryotes > Bacteria > Alphaproteobacteria > Rhizobium)
Projected from a reference pathway through KEGG orthologs, so not all of it need apply to this organism.
Class: Genetic Information Processing > Folding, sorting and degradation

Ubiquitin and ubiquitin-like proteins (Ubls) are signalling messengers that control many cellular functions, such as cell proliferation, apoptosis, and DNA repair. It is suggested that Ub-protein modification evolved from prokaryotic sulfurtransfer systems. Molybdenum cofactor (Moco) and thiamin are sulfur-containing cofactors whose biosynthesis includes a key sulfur transfer step that uses unique sulfur carrier proteins, MoaD and ThiS. Ubiquitin, MoaD, and ThiS are all structurally related proteins whose C-termini are activated through adenylation by homologous E1-like enzymes. s2T biosynthesis may share similar chemistry with Moco and thiamin synthesis. In Saccharomyces cerevisiae, Urm1 and Uba4 function as part of a ubl protein conjugation system, though they have sequence homology to bacterial sulfur-transfer enzymes and the ability to function in sulfur transfer.

[Interactions and regulation (reference wiring, genes placed by orthology)]
nifSch/RHE_PD00222 [iscS] activates sseA.
nifSch/RHE_PD00222 [iscS] activates RHE_CH03830 [tusA].
moaD activates moaE.

[Genes]
nifSch (RHE_CH02254): pyridoxal-phosphate-dependent aminotransferase protein (nitrogenase cofactor synthesis protein) [K04487; EC 2.8.1.7]
RHE_PD00222: pyridoxal-phosphate-dependent aminotransferase protein (nitrogenase cofactor synthesis protein) [K04487; EC 2.8.1.7]
sseA (RHE_CH01773): thiosulfate sulfurtransferase protein [K01011; EC 2.8.1.1, 2.8.1.2]
RHE_CH03830: hypothetical conserved protein [K04085; EC 2.8.1.-]
trmU (RHE_CH03452): tRNA 5-methylaminomethyl-2-thiouridylate-methyltransferaseprotein [K00566; EC 2.8.1.13]
moaE (RHE_CH01476): molybdopterin converting factor subunit 2 protein [K03635; EC 2.8.1.12]
moaA (RHE_CH02392): molybdenum cofactor biosynthesis protein [K03639; EC 4.1.99.22]
moaD (RHE_CH01477): molybdopterin converting factor subunit 1 protein [K03636]
moaC (RHE_CH02176): molybdenum cofactor biosynthesis protein [K03637; EC 4.6.1.17]
moaB (RHE_CH00872): molybdenum cofactor biosynthesis protein [K03638; EC 2.7.7.75]
